One subsystem of 1252 (emmaatlls/git_repository_emma), a genome-scale metabolic model of an organism or community that the file does not name: 7 reactions and 3 genes.
The model file names no subsystems; reactions are grouped by the subsystem or pathway that their identifiers have in BiGG, VMH, KEGG or MetaCyc, so a group may be only a fragment of its pathway.

1. Dihydrodipicolinate reductase (NADH) reversible, EC 1.3.1.26
   2,3-Dihydrodipicolinate + H+ + Nicotinamide adenine dinucleotide - reduced -> Nicotinamide adenine dinucleotide + 2,3,4,5-Tetrahydrodipicolinate  (cytosol)
   Genes: JKJOLH_03186

2. L-2,3,4,5-tetrahydrodipicolinate N2-acetyltransferase, EC 2.3.1.-, 2.3.1.89
   Acetyl-CoA + H2O + 2,3,4,5-Tetrahydrodipicolinate <-> Coenzyme A + N-Acetyl-L-2-amino-6-oxopimelate  (cytosol)
   Genes: JKJOLH_02394

3. E N-acetyl-L,L-diaminopimelate aminotransferase, EC 2.6.1.-
   L-Glutamate + N-Acetyl-L-2-amino-6-oxopimelate <-> 2-Oxoglutarate + N6-Acetyl-LL-2,6-diaminoheptanedioate  (cytosol)
   Genes: JKJOLH_01550

4. AACT
   Acetyl-CoA + 2-Oxoglutarate + H2O + 2 H+ <-> Coenzyme A + 2 Hydroxybutane 1 2 4 tricarboxylate C7H7O7  (cytosol)

5. HCITI
   2 Hydroxybutane 1 2 4 tricarboxylate C7H7O7 <-> Homoisocitrate C7H7O7  (cytosol)

6. HICITD
   Homoisocitrate C7H7O7 + Nicotinamide adenine dinucleotide <-> 2 Oxoadipate + CO2 + 3 H+ + Nicotinamide adenine dinucleotide - reduced  (cytosol)

7. N-acetyl-L,L-diaminopimelate deacetylase, EC 3.5.1.47
   H2O + N6-Acetyl-LL-2,6-diaminoheptanedioate <-> LL-2,6-Diaminoheptanedioate + Acetate  (cytosol)

Genes: JKJOLH_01550, JKJOLH_03186, JKJOLH_02394

Subsystem: Lysine biosynthesis